One subsystem of AGORA2 Escherichia coli 96 0427, a genome-scale metabolic model of Escherichia coli 96 0427, version 2.01: 3 reactions and 4 genes.

1. Octopamine hydro-lyase (deaminating)
   p-Hydroxyphenylethanolamine <=> (4-hydroxyphenyl)acetaldehyde + Ammonium  (cytosol)
   Genes: BB96_RS10735 or WP_000174589.1

2. NADH:trimethylamine-N-oxide oxidoreductase, irreversible
   FAD + H2O + trimethylamine => FADH2 + H+ + Trimethylamine N-oxide  (cytosol)
   Genes: BB96_RS12930 or BB96_RS18790

3. NADH:trimethylamine-N-oxide oxidorductase, irreversible
   2 H+ + NADH + Trimethylamine N-oxide => H2O + NAD+ + trimethylamine  (cytosol)
   Genes: BB96_RS12930 or BB96_RS18790

Genes: BB96_RS12930, BB96_RS18790, BB96_RS10735, WP_000174589.1

Subsystem: Primary amine metabolism